Published model iIT341: Exchange and demand reactions
Organism: Helicobacter pylori 26695
76 reactions.

Boundary reactions, extraorganism, leaves the system: acrylamide; Acetate; Acetoacetate; Acetaldehyde; acetamide; Adenine; Adenosine; 2-Oxoglutarate; L-Asparagine; L-Aspartate; Citrate; CO2; L-Cysteine; Cytidine; Deoxyadenosine; Deoxycytidine; Deoxyuridine; Ethanol; Formate; Fumarate; D-Galactose; D-Glucose; L-Glutamine; L-Glutamate; Glycine; Guanosine; Guanine; H2; carbonic acid; H2O; Hypoxanthine; L-Lactate; L-Lysine; L-Malate; Sodium; nickel; NMN; Nitrite; Nitrate; Nitric oxide; Ornithine; Orotate; L-Phenylalanine; L-Proline; Pyruvate; D-Serine; L-Serine; Succinate; L-Threonine; Thymidine; L-Tryptophan; L-Tyrosine; Uracil; Urea; Uridine; Xanthine.

Boundary reactions, extraorganism, both ways: D-Alanine; L-Alanine; L-Arginine; Fe2+; Fe3+; H+; L-Histidine; L-Isoleucine; L-Leucine; L-Methionine; Ammonium; Protoheme; Phosphate; Pimelate; Sulfate; Thiamin; L-Valine.

Boundary reactions, extraorganism, enters the system: O2.

Boundary reactions, cytosol, both ways: S-Adenosyl-L-homocysteine; S-Adenosyl-4-methylthio-2-oxobutanoate.